Cardiolipin Biosynthesis CL(15:0/15:0/18:0/20:1(11Z)) (SMP0097709, PW098732)

Organism: Drosophila melanogaster
Category: Metabolic

Summary:
Cardiolipin (CL) is an important component of the inner mitochondrial membrane where it constitutes about 20% of the total lipid composition. It is essential for the optimal function of numerous enzymes that are involved in mitochondrial energy metabolism (Wikipedia). Cardiolipin biosynthesis occurs mainly in the mitochondria, but there also exists an alternative synthesis route for CDP-diacylglycerol that takes place in the endoplasmic reticulum. This second route may supplement this pathway. All membrane-localized enzymes are coloured dark green in the image. First, dihydroxyacetone phosphate (or glycerone phosphate) from glycolysis is used by the cytosolic enzyme glycerol-3-phosphate dehydrogenase [NAD(+)] to synthesize sn-glycerol 3-phosphate. Second, the mitochondrial outer membrane enzyme glycerol-3-phosphate acyltransferase esterifies an acyl-group to the sn-1 position of sn-glycerol 3-phosphate to form 1-acyl-sn-glycerol 3-phosphate (lysophosphatidic acid or LPA). Third, the enzyme 1-acyl-sn-glycerol-3-phosphate acyltransferase converts LPA into phosphatidic acid (PA or 1,2-diacyl-sn-glycerol 3-phosphate) by esterifying an acyl-group to the sn-2 position of the glycerol backbone. PA is then transferred to the inner mitochondrial membrane to continue cardiolipin synthesis. Fourth, magnesium-dependent phosphatidate cytidylyltransferase catalyzes the conversion of PA into CDP-diacylglycerol. Fifth, CDP-diacylglycerol--glycerol-3-phosphate 3-phosphatidyltransferase synthesizes phosphatidylglycerophosphate (PGP). Sixth, phosphatidylglycerophosphatase and protein-tyrosine phosphatase dephosphorylates PGP to form phosphatidylglycerol (PG). Last, cardiolipin synthase catalyzes the synthesis of cardiolipin by transferring a phosphatidyl group from a second CDP-diacylglycerol to PG. It requires a divalent metal cation cofactor.

Steps:
1. NADH + Dihydroxyacetone phosphate + Hydrogen Ion => NAD + Glycerol 3-phosphate; enzyme: Glycerol-3-phosphate dehydrogenase [NAD(+)], cytoplasmic (Gpdh)
2. Pentadecanoyl-CoA + Glycerol 3-phosphate => Coenzyme A + LPA(15:0/0:0); enzyme: BcDNA.GH07066 (mino)
3. Pentadecanoyl-CoA + LPA(15:0/0:0) => Coenzyme A + PA(15:0/15:0); enzyme: 1-acyl-sn-glycerol-3-phosphate acyltransferase (Agpat1)
4. Transport: PA(15:0/15:0) [Mitochondrial Outer Membrane] => PA(15:0/15:0) [Mitochondrial Inner Membrane]
5. Cytidine triphosphate + PA(15:0/15:0) => CDP-DG(15:0/15:0) + Pyrophosphate; enzyme: Phosphatidate cytidylyltransferase (CdsA-RA); EC 2.7.7.41
6. CDP-DG(15:0/15:0) + Glycerol 3-phosphate => Cytidine monophosphate + PGP(15:0/15:0); enzyme: CDP-diacylglycerol--glycerol-3-phosphate 3-phosphatidyltransferase (PL D); EC 2.7.8.5
7. Water + PGP(15:0/15:0) => PG(15:0/15:0) + Phosphate; enzyme: Phosphatidylglycerophosphatase and protein-tyrosine phosphatase 1 (PTPMT1)
8. PG(15:0/15:0) + CDP-DG(18:0/20:1(11Z)) => Cytidine monophosphate + CL(15:0/15:0/18:0/20:1(11Z)); enzyme: Probable cardiolipin synthase (CMP-forming) (CLS)

Linked pathways:
Glycolysis via Dihydroxyacetone phosphate

Proteins:
Phosphatidate cytidylyltransferase (CdsA-RA, B6IDT4); BcDNA.GH07066 (mino, Q9Y137); 1-acyl-sn-glycerol-3-phosphate acyltransferase (Agpat1, Q9VYJ4); Glycerol-3-phosphate dehydrogenase [NAD(+)], cytoplasmic (Gpdh, Q9VML0); CDP-diacylglycerol--glycerol-3-phosphate 3-phosphatidyltransferase (PL D, Q9VE36); Phosphatidylglycerophosphatase and protein-tyrosine phosphatase 1 (PTPMT1, Q9VCI6); Probable cardiolipin synthase (CMP-forming) (CLS, Q9VBN4)

Metabolites:
CDP-DG(15:0/15:0); CDP-DG(18:0/20:1(11Z)); CL(15:0/15:0/18:0/20:1(11Z)); Coenzyme A; Cytidine monophosphate; Cytidine triphosphate; Dihydroxyacetone phosphate; Glycerol 3-phosphate; Hydrogen Ion; LPA(15:0/0:0); NAD; NADH; PA(15:0/15:0); PG(15:0/15:0); PGP(15:0/15:0); Pentadecanoyl-CoA; Phosphate; Pyrophosphate; Water